Cardiolipin Biosynthesis CL(8:0/10:0/i-18:0/18:2(9Z,11Z)) (SMP0306754)

Organism: Mus musculus
Category: Metabolite Pathway / Metabolic

Summary:
Cardiolipin (CL) is an important component of the inner mitochondrial membrane where it constitutes about 20% of the total lipid composition. It is essential for the optimal function of numerous enzymes that are involved in mitochondrial energy metabolism (Wikipedia). Cardiolipin biosynthesis occurs mainly in the mitochondria, but there also exists an alternative synthesis route for CDP-diacylglycerol that takes place in the endoplasmic reticulum. This second route may supplement this pathway. All membrane-localized enzymes are coloured dark green in the image. First, dihydroxyacetone phosphate (or glycerone phosphate) from glycolysis is used by the cytosolic enzyme glycerol-3-phosphate dehydrogenase [NAD(+)] to synthesize sn-glycerol 3-phosphate. Second, the mitochondrial outer membrane enzyme glycerol-3-phosphate acyltransferase esterifies an acyl-group to the sn-1 position of sn-glycerol 3-phosphate to form 1-acyl-sn-glycerol 3-phosphate (lysophosphatidic acid or LPA). Third, the enzyme 1-acyl-sn-glycerol-3-phosphate acyltransferase converts LPA into phosphatidic acid (PA or 1,2-diacyl-sn-glycerol 3-phosphate) by esterifying an acyl-group to the sn-2 position of the glycerol backbone. PA is then transferred to the inner mitochondrial membrane to continue cardiolipin synthesis. Fourth, magnesium-dependent phosphatidate cytidylyltransferase catalyzes the conversion of PA into CDP-diacylglycerol. Fifth, CDP-diacylglycerol--glycerol-3-phosphate 3-phosphatidyltransferase synthesizes phosphatidylglycerophosphate (PGP). Sixth, phosphatidylglycerophosphatase and protein-tyrosine phosphatase dephosphorylates PGP to form phosphatidylglycerol (PG). Last, cardiolipin synthase catalyzes the synthesis of cardiolipin by transferring a phosphatidyl group from a second CDP-diacylglycerol to PG. It requires a divalent metal cation cofactor.

Proteins:
Glycerol-3-phosphate dehydrogenase [NAD(+)], cytoplasmic (Gpd1, P13707); Glycerol-3-phosphate dehydrogenase [NAD(+)], cytoplasmic (Gpd1, Q5DTS5); 1-Acyl-sn-glycerol-3-phosphate acyltransferase epsilon (Agpat5, Q9D1E8); 1-acyl-sn-glycerol-3-phosphate acyltransferase epsilon (Agpat5, Q8CGN6); Phosphatidate cytidylyltransferase 2 (Cds2, Q99L43); Phosphatidate cytidylyltransferase 2 (Cds2, Q6NSU1); CDP-diacylglycerol--glycerol-3-phosphate 3-phosphatidyltransferase, mitochondrial (Pgs1, Q8BHF7); CDP-diacylglycerol--glycerol-3-phosphate 3-phosphatidyltransferase, mitochondrial (Pgs1, Q8R4R7); Phosphatidylglycerophosphatase and protein-tyrosine phosphatase 1 (Ptpmt1, Q66GT5); Phosphatidylglycerophosphatase and protein-tyrosine phosphatase 1 (Ptpmt1, Q9D622); Glycerol-3-phosphate acyltransferase; Cardiolipin synthase

Genes in the diagram:
Gpam, Crls1

Metabolites:
CDP-DG(i-18:0/18:2(9Z,11Z)); Coenzyme A; Cytidine monophosphate; Cytidine triphosphate; Decanoyl-CoA; Dihydroxyacetone phosphate; Glycerol 3-phosphate; Hydrogen Ion; LysoPA(8:0/0:0); NAD; NADH; Octanoyl-CoA; PA(8:0/10:0); PG(16:0/16:0); Phosphate; Pyrophosphate; Water

Reactions among these elements:
1. Dihydroxyacetone phosphate + NADH => Glycerol 3-phosphate + NAD; catalyst: Glycerol-3-phosphate dehydrogenase [NAD(+)], cytoplasmic (Gpd1)
2. Octanoyl-CoA + Glycerol 3-phosphate => Coenzyme A + LysoPA(8:0/0:0); catalyst: Glycerol-3-phosphate acyltransferase (Gpam)

References:
PMID 3027100, PMID 3755721, PMID 3015943, PMID 1721057, PMID 16682971, PMID 16141072